One subsystem of Lactobacillus reuteri strain 114g (Tjmoutinho/Lactobacillus), a genome-scale metabolic model of Limosilactobacillus reuteri: 90 reactions and 60 genes.
The model file names no subsystems; reactions are grouped by the subsystem or pathway that their identifiers have in BiGG, VMH, KEGG or MetaCyc, so a group may be only a fragment of its pathway.

1. Urea transport via facilitate diffusion
   Urea [extracellular] <-> Urea [cytosol]
   Genes: 1598_._326_._peg_._1932

2. hydrogenase (ubiquinone-8: 2 protons), EC 1.18.99.1
   2 H+ [cytosol] + H2 [cytosol] + Ubiquinone-8 [cytosol] -> 2 H+ [extracellular] + Ubiquinol-8 [cytosol]
   Genes: 1598_._326_._peg_._62

3. L-methionine R-oxide transport via ABC system
   H2O [cytosol] + ATP [cytosol] + L-methionine R-oxide [extracellular] -> ADP [cytosol] + Phosphate [cytosol] + H+ [cytosol] + L-methionine R-oxide [cytosol]
   Genes: (1598_._326_._peg_._1491 or 1598_._326_._peg_._1948 or 1598_._326_._peg_._2164) and 1598_._326_._peg_._1489

4. Lead (Pb+2) ABC transporter
   H2O [cytosol] + ATP [cytosol] + Pb [cytosol] -> ADP [cytosol] + Phosphate [cytosol] + H+ [cytosol] + Pb [extracellular]
   Genes: 1598_._326_._peg_._1199 or 1598_._326_._peg_._1404 or 1598_._326_._peg_._588

5. glycine transport in/out via proton symport, EC 2.A.3.1.-
   Glycine [extracellular] + H+ [extracellular] <-> Glycine [cytosol] + H+ [cytosol]
   Genes: 1598_._326_._peg_._273 or 1598_._326_._peg_._425

6. salicin transport via PEP:Pyr PTS
   Phosphoenolpyruvate [cytosol] + Salicin [extracellular] <-> Pyruvate [cytosol] + Salicin-6P [cytosol]
   Genes: 1598_._326_._peg_._1145 or 1598_._326_._peg_._551

7. D-glucosamine transport via PEP:Pyr PTS
   Phosphoenolpyruvate [cytosol] + GLUM [extracellular] <-> Pyruvate [cytosol] + D-Glucosamine phosphate [cytosol]
   Genes: 1598_._326_._peg_._1145 or 1598_._326_._peg_._551

8. D-fructose transport via PEP:Pyr PTS
   Phosphoenolpyruvate [cytosol] + D-Fructose [extracellular] <-> Pyruvate [cytosol] + D-fructose-1-phosphate [cytosol]
   Genes: 1598_._326_._peg_._1145 or 1598_._326_._peg_._551

9. mannitol transport via PEP:Pyr PTS
   Phosphoenolpyruvate [cytosol] + D-Mannitol [extracellular] <-> Pyruvate [cytosol] + D-mannitol-1-phosphate [cytosol]
   Genes: 1598_._326_._peg_._1145 or 1598_._326_._peg_._551

10. maltose transport via PEP:Pyr PTS
   Phosphoenolpyruvate [cytosol] + Maltose [extracellular] <-> Pyruvate [cytosol] + maltose-6-phosphate [cytosol]
   Genes: 1598_._326_._peg_._1145 or 1598_._326_._peg_._551

11. sucrose transport via PEP:Pyr PTS
   Phosphoenolpyruvate [cytosol] + Sucrose [extracellular] <-> Pyruvate [cytosol] + 6-Phosphosucrose [cytosol]
   Genes: 1598_._326_._peg_._1145 or 1598_._326_._peg_._551

12. Galactitol transport via PEP:Pyr PTS
   Phosphoenolpyruvate [cytosol] + Dulcose [extracellular] <-> Pyruvate [cytosol] + Galactitol 1-phosphate [cytosol]
   Genes: (1598_._326_._peg_._1145 or 1598_._326_._peg_._551) and 1598_._326_._peg_._756

13. N-Acetyl-D-glucosamine transport via PEP:Pyr PTS
   Phosphoenolpyruvate [cytosol] + N-Acetyl-D-glucosamine [extracellular] <-> Pyruvate [cytosol] + N-Acetyl-D-glucosamine 6-phosphate [cytosol]
   Genes: 1598_._326_._peg_._1145 or 1598_._326_._peg_._551

14. arbutin transport via PEP:Pyr PTS
   Phosphoenolpyruvate [cytosol] + Ursin [extracellular] <-> Pyruvate [cytosol] + Arbutin-6P [cytosol]
   Genes: 1598_._326_._peg_._1145 or 1598_._326_._peg_._551

15. D-sorbitol transport via PEP:Pyr PTS
   Phosphoenolpyruvate [cytosol] + Sorbitol [extracellular] <-> Pyruvate [cytosol] + Sorbitol 6-phosphate [cytosol]
   Genes: 1598_._326_._peg_._1145 or 1598_._326_._peg_._551

16. D-mannose transport via PEP:Pyr PTS
   Phosphoenolpyruvate [cytosol] + D-Mannose [extracellular] <-> Pyruvate [cytosol] + D-mannose-6-phosphate [cytosol]
   Genes: 1598_._326_._peg_._1145 or 1598_._326_._peg_._551

17. D-glucose transport via PEP:Pyr PTS
   D-Glucose [extracellular] + Phosphoenolpyruvate [cytosol] <-> Pyruvate [cytosol] + D-glucose-6-phosphate [cytosol]
   Genes: 1598_._326_._peg_._1145 or 1598_._326_._peg_._551

18. trehalose transport via PEP:Pyr PTS
   Phosphoenolpyruvate [cytosol] + TRHL [extracellular] <-> Pyruvate [cytosol] + Trehalose 6-phosphate [cytosol]
   Genes: 1598_._326_._peg_._1145 or 1598_._326_._peg_._551

19. cellobiose transport via PEP:Pyr PTS
   Phosphoenolpyruvate [cytosol] + CELB [extracellular] <-> Pyruvate [cytosol] + cellobiose 6-phoshate [cytosol]
   Genes: 1598_._326_._peg_._1534

20. Cadmium-translocating P-type ATPase, EC 3.6.3.3, 3.6.3.46, 3.A.3.-.-
   H2O [cytosol] + ATP [cytosol] + Cd2+ [cytosol] -> ADP [cytosol] + Phosphate [cytosol] + H+ [cytosol] + Cd2+ [extracellular]
   Genes: 1598_._326_._peg_._1199 or 1598_._326_._peg_._1404 or 1598_._326_._peg_._588

21. H2Ot5
   H2O [cytosol] -> H2O [extracellular]

22. Na+/glutamate symport
   L-Glutamate [extracellular] + Na+ [extracellular] <-> L-Glutamate [cytosol] + Na+ [cytosol]
   Genes: 1598_._326_._peg_._796

23. 4-aminobutyrate/glutamate antiport
   L-Glutamate [extracellular] + GABA [cytosol] <-> L-Glutamate [cytosol] + GABA [extracellular]
   Genes: 1598_._326_._peg_._1612

24. glycerol-3-phosphate transport in via proton symport
   H+ [extracellular] + Glycerol-3-phosphate [extracellular] <-> H+ [cytosol] + Glycerol-3-phosphate [cytosol]
   Genes: 1598_._326_._peg_._207

25. L-arabinose transport via proton symport
   H+ [extracellular] + L-Arabinose [extracellular] <-> H+ [cytosol] + L-Arabinose [cytosol]
   Genes: 1598_._326_._peg_._1485

26. D-gluconate transport via proton symport, reversible
   H+ [extracellular] + GLCN [extracellular] <-> H+ [cytosol] + GLCN [cytosol]
   Genes: 1598_._326_._peg_._81

27. Ammonia transport via diffusion
   NH3 [extracellular] <-> NH3 [cytosol]
   Genes: 1598_._326_._peg_._1933

28. arginine/ornithine antiporter
   L-Arginine [extracellular] + Ornithine [cytosol] <-> L-Arginine [cytosol] + Ornithine [extracellular]
   Genes: 1598_._326_._peg_._1893 or 1598_._326_._peg_._301 or 1598_._326_._peg_._561 or 1598_._326_._peg_._562 or 1598_._326_._peg_._861

29. iron (II) transport via ABC system
   H2O [cytosol] + ATP [cytosol] + Fe2+ [extracellular] -> ADP [cytosol] + Phosphate [cytosol] + H+ [cytosol] + Fe2+ [cytosol]
   Genes: 1598_._326_._peg_._2254

30. NMN permease
   Nicotinamide ribonucleotide [extracellular] <-> Nicotinamide ribonucleotide [cytosol]
   Genes: 1598_._326_._peg_._1963

31. phosphate-transporting ATPase, EC 3.6.3.27, 3.A.1.7.-, 7.3.2.1
   H2O [cytosol] + ATP [cytosol] + Phosphate [extracellular] <-> ADP [cytosol] + 2 Phosphate [cytosol] + H+ [cytosol]
   Genes: 1598_._326_._peg_._1915 and 1598_._326_._peg_._1916 and 1598_._326_._peg_._1917 and 1598_._326_._peg_._1918

32. nonpolar-amino-acid-transporting ATPase, EC 3.6.3.22
   H2O [cytosol] + ATP [cytosol] + L-Methionine [extracellular] -> ADP [cytosol] + Phosphate [cytosol] + L-Methionine [cytosol] + H+ [cytosol]
   Genes: (1598_._326_._peg_._1491 or 1598_._326_._peg_._1948 or 1598_._326_._peg_._2164) and 1598_._326_._peg_._1489

33. cytochrome oxidase bo3 (ubiquinol-8: 2.5 protons)
   0.5 O2 [cytosol] + 2.5 H+ [cytosol] + Ubiquinol-8 [cytosol] -> H2O [cytosol] + 2.5 H+ [extracellular] + Ubiquinone-8 [cytosol]
   Genes: 1598_._326_._peg_._61 and 1598_._326_._peg_._62

34. zinc transport via ABC system, EC 3.A.1.15.-, 7.2.2.s
   H2O [cytosol] + ATP [cytosol] + Zn2+ [extracellular] -> ADP [cytosol] + Phosphate [cytosol] + Zn2+ [cytosol] + H+ [cytosol]
   Genes: 1598_._326_._peg_._1519

35. NADH dehydrogenase (demethylmenaquinone-8 & 2.8 protons), EC 1.6.5.3
   NADH [cytosol] + 3.8 H+ [cytosol] + 2-Demethylmenaquinone 8 [cytosol] <-> NAD [cytosol] + 2.8 H+ [extracellular] + 2-Demethylmenaquinol 8 [cytosol]
   Genes: 1598_._326_._peg_._1379

36. D-serine transport via proton symport, EC 2.A.3.1.-
   H+ [extracellular] + D-Serine [extracellular] <-> H+ [cytosol] + D-Serine [cytosol]
   Genes: 1598_._326_._peg_._273 or 1598_._326_._peg_._425

37. SERt2, EC 2.A.42.-.-
   L-Serine [extracellular] + H+ [extracellular] <-> L-Serine [cytosol] + H+ [cytosol]
   Genes: 1598_._326_._peg_._273 or 1598_._326_._peg_._425

38. D-xylose transport in via proton symport
   H+ [extracellular] + Xylose [extracellular] <-> H+ [cytosol] + Xylose [cytosol]
   Genes: 1598_._326_._peg_._1485 or 1598_._326_._peg_._165 or 1598_._326_._peg_._167

39. D-methionine transport via ABC system, EC 7.4.2.j
   H2O [cytosol] + ATP [cytosol] + D-Methionine [extracellular] -> ADP [cytosol] + Phosphate [cytosol] + H+ [cytosol] + D-Methionine [cytosol]
   Genes: (1598_._326_._peg_._1491 or 1598_._326_._peg_._1948 or 1598_._326_._peg_._2164) and 1598_._326_._peg_._1489

40. Xanthine ion-coupled transport, EC 2.A.40.-.-
   H+ [extracellular] + XAN [extracellular] <-> H+ [cytosol] + XAN [cytosol]
   Genes: 1598_._326_._peg_._859

41. NADH dehydrogenase (ubiquinone-8 & 3.5 protons), EC 1.6.5.3
   NADH [cytosol] + 4.5 H+ [cytosol] + Ubiquinone-8 [cytosol] <-> NAD [cytosol] + 3.5 H+ [extracellular] + Ubiquinol-8 [cytosol]
   Genes: 1598_._326_._peg_._1379

42. riboflavin transport in via proton symport
   H+ [extracellular] + Riboflavin [extracellular] <-> H+ [cytosol] + Riboflavin [cytosol]
   Genes: 1598_._326_._peg_._118

43. D-alanine transport via proton symport, EC 2.A.3.1.-
   H+ [extracellular] + D-Alanine [extracellular] <-> H+ [cytosol] + D-Alanine [cytosol]
   Genes: (1598_._326_._peg_._273 or 1598_._326_._peg_._425) or (1598_._326_._peg_._273 or 1598_._326_._peg_._425)

44. D-galactose transport in via proton symport
   H+ [extracellular] + Galactose [extracellular] <-> H+ [cytosol] + Galactose [cytosol]
   Genes: 1598_._326_._peg_._1485 or 1598_._326_._peg_._185

45. Na+/malate symporter
   L-Malate [extracellular] + Na+ [extracellular] <-> L-Malate [cytosol] + Na+ [cytosol]
   Genes: 1598_._326_._peg_._1301

46. Maltose permease MAL31, EC 2.A.56.-.-
   H+ [extracellular] + L-Malate [extracellular] <-> H+ [cytosol] + L-Malate [cytosol]
   Genes: 1598_._326_._peg_._1301

47. L-lysine reversible transport via proton symport
   L-Lysine [extracellular] + H+ [extracellular] <-> L-Lysine [cytosol] + H+ [cytosol]
   Genes: 1598_._326_._peg_._1263

48. ATP phosphohydrolase (ferric-ion-transporting), EC 3.6.3.30, 7.2.2.e
   H2O [cytosol] + ATP [cytosol] + fe3 [extracellular] -> ADP [cytosol] + Phosphate [cytosol] + H+ [cytosol] + fe3 [cytosol]

49. Proton sodium antiport
   H+ [cytosol] + Na+ [extracellular] <-> H+ [extracellular] + Na+ [cytosol]
   Genes: 1598_._326_._peg_._1501 or 1598_._326_._peg_._748 or (1598_._326_._peg_._1969 and 1598_._326_._peg_._748)

50. manganese transport in via proton symport, EC 2.A.55.-.-
   Mn2+ [extracellular] + H+ [extracellular] -> Mn2+ [cytosol] + H+ [cytosol]
   Genes: 1598_._326_._peg_._1338 or 1598_._326_._peg_._1902

51. cobalt transport in/out via permease (no H+)
   Co2+ [cytosol] <-> Co2+ [extracellular]
   Genes: 1598_._326_._peg_._857

52. Nitrate reductase (Ubiquinol-8), EC 1.7.99.4
   2 H+ [cytosol] + Nitrate [cytosol] + Ubiquinol-8 [cytosol] -> H2O [cytosol] + 2 H+ [extracellular] + Nitrite [cytosol] + Ubiquinone-8 [cytosol]
   Genes: 1598_._326_._peg_._1064 and 1598_._326_._peg_._1065 and 1598_._326_._peg_._1066 and 1598_._326_._peg_._1067

53. Nitrate reductase (Menaquinol-8)
   2 H+ [cytosol] + Nitrate [cytosol] + Menaquinol 8 [cytosol] <-> H2O [cytosol] + 2 H+ [extracellular] + Nitrite [cytosol] + Menaquinone 8 [cytosol]
   Genes: 1598_._326_._peg_._1064 and 1598_._326_._peg_._1065 and 1598_._326_._peg_._1066 and 1598_._326_._peg_._1067

54. NADH dehydrogenase (menaquinone-8 & 2 protons), EC 1.6.5.3
   NADH [cytosol] + 3 H+ [cytosol] + Menaquinone 8 [cytosol] -> NAD [cytosol] + 2 H+ [extracellular] + Menaquinol 8 [cytosol]
   Genes: 1598_._326_._peg_._1379

55. cytochrome oxidase bd (menaquinol-8: 2 protons)
   0.5 O2 [cytosol] + 2 H+ [cytosol] + Menaquinol 8 [cytosol] -> H2O [cytosol] + 2 H+ [extracellular] + Menaquinone 8 [cytosol]
   Genes: 1598_._326_._peg_._62 or 1598_._326_._peg_._61

56. L-methionine S-oxide transport via ABC system
   H2O [cytosol] + ATP [cytosol] + L-Methionine S-oxide [extracellular] -> ADP [cytosol] + Phosphate [cytosol] + H+ [cytosol] + L-Methionine S-oxide [cytosol]
   Genes: (1598_._326_._peg_._1491 or 1598_._326_._peg_._1948 or 1598_._326_._peg_._2164) and 1598_._326_._peg_._1489

57. chlorideion transport out via diffusion
   Cl- [cytosol] <-> Cl- [extracellular]
   Genes: 1598_._326_._peg_._1697

58. Transport of a-ketoglutarate, extracellular, EC 2.A.1.6.-
   2-Oxoglutarate [extracellular] + H+ [extracellular] <-> 2-Oxoglutarate [cytosol] + H+ [cytosol]
   Genes: 1598_._326_._peg_._1301

59. Mercury (Hg+2) ABC transporter
   H2O [cytosol] + ATP [cytosol] + Hg2+ [cytosol] -> ADP [cytosol] + Phosphate [cytosol] + H+ [cytosol] + Hg2+ [extracellular]
   Genes: 1598_._326_._peg_._1199 or 1598_._326_._peg_._1404 or 1598_._326_._peg_._588

60. Hypoxanthine ion-coupled transport
   H+ [extracellular] + HYXN [extracellular] <-> H+ [cytosol] + HYXN [cytosol]
   Genes: 1598_._326_._peg_._1610

61. Biotin ABC transporter
   H2O [cytosol] + ATP [cytosol] + BIOT [extracellular] -> ADP [cytosol] + Phosphate [cytosol] + H+ [cytosol] + BIOT [cytosol]
   Genes: 1598_._326_._peg_._968

62. O2 transport via diffusion
   O2 [extracellular] <-> O2 [cytosol]

63. Uracil permease, EC 2.A.40.-.-
   H+ [extracellular] + Uracil [extracellular] <-> H+ [cytosol] + Uracil [cytosol]
   Genes: 1598_._326_._peg_._548

64. ATP phosphohydrolase (polar-amino-acid-importing), EC 3.6.3.21, 7.4.2.1
   H2O [cytosol] + ATP [cytosol] + L-Glutamine [extracellular] -> ADP [cytosol] + Phosphate [cytosol] + L-Glutamine [cytosol] + H+ [cytosol]
   Genes: 1598_._326_._peg_._1274

65. Potassium uptake, EC 1.A.1.-.-
   K+ [extracellular] <-> K+ [cytosol]
   Genes: 1598_._326_._peg_._21

66. thiamine transport via ABC system, EC 7.6.2.p
   H2O [cytosol] + ATP [cytosol] + Thiamin [extracellular] -> ADP [cytosol] + Phosphate [cytosol] + H+ [cytosol] + Thiamin [cytosol]
   Genes: 1598_._326_._peg_._745 and 1598_._326_._peg_._746

67. CO2 transporter via diffusion
   CO2 [extracellular] <-> CO2 [cytosol]

68. TYRt6, EC 2.A.3.1.-
   H+ [extracellular] + L-Tyrosine [extracellular] -> H+ [cytosol] + L-Tyrosine [cytosol]

69. calcium transport in/out via proton antiporter, EC 2.A.19.-.-
   Ca2+ [extracellular] + H+ [cytosol] -> Ca2+ [cytosol] + H+ [extracellular]

70. Octadecanoate transport via proton symport
   H+ [extracellular] + ocdca [extracellular] -> H+ [cytosol] + ocdca [cytosol]

71. L-valine transport in via proton symport
   H+ [extracellular] + L-Valine [extracellular] -> H+ [cytosol] + L-Valine [cytosol]

72. folate transport via proton simport
   H+ [extracellular] + Folate [extracellular] -> H+ [cytosol] + Folate [cytosol]

73. Heme transport via ABC system
   H2O [cytosol] + ATP [cytosol] + Heme [extracellular] -> ADP [cytosol] + Phosphate [cytosol] + Heme [cytosol] + H+ [cytosol]

74. Branched chain amino acid:H+ symporter (Isoleucine)
   H+ [extracellular] + L-Isoleucine [extracellular] -> H+ [cytosol] + L-Isoleucine [cytosol]

75. chorismate transport in/out via proton symport
   H+ [extracellular] + Chorismate [extracellular] -> H+ [cytosol] + Chorismate [cytosol]

76. Dephospho-CoA transporter
   2 H+ [extracellular] + Dephospho-CoA [extracellular] -> 2 H+ [cytosol] + Dephospho-CoA [cytosol]

77. HISt2
   H+ [extracellular] + L-Histidine [extracellular] -> H+ [cytosol] + L-Histidine [cytosol]

78. sulfate transport in via proton symport, EC 2.A.53.-.-
   Sulfate [extracellular] + H+ [extracellular] -> Sulfate [cytosol] + H+ [cytosol]

79. S-Adenosyl-L-homocysteine transporter
   S-Ribosylhomocysteine [extracellular] -> S-Ribosylhomocysteine [cytosol]

80. CoA transporter
   CoA [extracellular] -> CoA [cytosol]

81. spermidine transport via ABC system, EC 3.6.3.31
   H2O [cytosol] + ATP [cytosol] + Spermidine [extracellular] -> ADP [cytosol] + Phosphate [cytosol] + H+ [cytosol] + Spermidine [cytosol]

82. Branched chain amino acid:H+ symporter (Leucine)
   H+ [extracellular] + L-Leucine [extracellular] -> H+ [cytosol] + L-Leucine [cytosol]

83. Guanosine ion-coupled transport
   H+ [extracellular] + Guanosine [extracellular] -> H+ [cytosol] + Guanosine [cytosol]

84. PHEt6, EC 2.A.3.1.-
   L-Phenylalanine [extracellular] + H+ [extracellular] -> L-Phenylalanine [cytosol] + H+ [cytosol]

85. L-tryptophan transport in via proton symport, EC 2.A.3.1.-
   L-Tryptophan [extracellular] + H+ [extracellular] -> L-Tryptophan [cytosol] + H+ [cytosol]

86. 4-Hydroxybenzoate transport via proton symport
   H+ [extracellular] + 4-Hydroxybenzoate [extracellular] -> H+ [cytosol] + 4-Hydroxybenzoate [cytosol]

87. Copper transport via ABC system
   H2O [cytosol] + ATP [cytosol] + Cu2+ [extracellular] -> ADP [cytosol] + Phosphate [cytosol] + Cu2+ [cytosol] + H+ [cytosol]
   Genes: 1598_._326_._peg_._1199 or 1598_._326_._peg_._1404 or 1598_._326_._peg_._588

88. Copper-transporting ATPase, EC 3.6.3.-, 3.6.3.4, 3.A.3.-.-
   H2O [cytosol] + ATP [cytosol] + Cu2+ [cytosol] -> ADP [cytosol] + Phosphate [cytosol] + Cu2+ [extracellular] + H+ [cytosol]
   Genes: 1598_._326_._peg_._1199 or 1598_._326_._peg_._1404 or 1598_._326_._peg_._588

89. Mg2+-importing ATPase, EC 3.6.3.2, 7.2.2.m
   H2O [cytosol] + ATP [cytosol] + Mg [extracellular] -> ADP [cytosol] + Phosphate [cytosol] + H+ [cytosol] + Mg [cytosol]

90. magnesium transport in/out via permease (no H+), EC 1.A.35.-.-
   Mg [cytosol] <-> Mg [extracellular]
   Genes: 1598_._326_._peg_._857

Genes: 1598_._326_._peg_._1932, 1598_._326_._peg_._62, 1598_._326_._peg_._1491, 1598_._326_._peg_._1948, 1598_._326_._peg_._2164, 1598_._326_._peg_._1489, 1598_._326_._peg_._1199, 1598_._326_._peg_._1404, 1598_._326_._peg_._588, 1598_._326_._peg_._273, 1598_._326_._peg_._425, 1598_._326_._peg_._1145, 1598_._326_._peg_._551, 1598_._326_._peg_._796, 1598_._326_._peg_._207, 1598_._326_._peg_._1485, 1598_._326_._peg_._81, 1598_._326_._peg_._1933, 1598_._326_._peg_._1893, 1598_._326_._peg_._301, 1598_._326_._peg_._561, 1598_._326_._peg_._562, 1598_._326_._peg_._861, 1598_._326_._peg_._2254, 1598_._326_._peg_._1963, 1598_._326_._peg_._1915, 1598_._326_._peg_._1916, 1598_._326_._peg_._1917, 1598_._326_._peg_._1918, 1598_._326_._peg_._61, 1598_._326_._peg_._1519, 1598_._326_._peg_._1379, 1598_._326_._peg_._756, 1598_._326_._peg_._1612, 1598_._326_._peg_._165, 1598_._326_._peg_._167, 1598_._326_._peg_._859, 1598_._326_._peg_._118, 1598_._326_._peg_._185, 1598_._326_._peg_._1301, 1598_._326_._peg_._1263, 1598_._326_._peg_._1501, 1598_._326_._peg_._748, 1598_._326_._peg_._1969, 1598_._326_._peg_._1064, 1598_._326_._peg_._1065, 1598_._326_._peg_._1066, 1598_._326_._peg_._1067, 1598_._326_._peg_._1338, 1598_._326_._peg_._1902, 1598_._326_._peg_._857, 1598_._326_._peg_._1697, 1598_._326_._peg_._1610, 1598_._326_._peg_._968, 1598_._326_._peg_._548, 1598_._326_._peg_._1274, 1598_._326_._peg_._21, 1598_._326_._peg_._745, 1598_._326_._peg_._746, 1598_._326_._peg_._1534

Subsystem: Transport